Generic genome-scale metabolic model of Homo sapiens (QuantitativeBiology/ai-hackathon-humangem): Beta oxidation of even-chain fatty acids (mitochondrial)
Organism: Homo sapiens
57 reactions and 15 genes.

1. medium-chain acyl-CoA dehydrogenase (docosanoyl-CoA) (MAR03107), EC 1.3.8.7, 1.3.8.8, 1.3.8.9, 1.3.99.-
   docosanoyl-CoA + FAD -> (2E)-docosenoyl-CoA + FADH2  (mitochondria)
   Genes: ACADVL or ACADL or ACAD9 or ACAD11
   Evidence: PMID 21237683

2. hydroxyacyl-CoA dehydrogenase trifunctional multienzyme complex ((2E)-docosenoyl-CoA) (MAR03108), EC 4.2.1.17
   (2E)-docosenoyl-CoA + H2O -> 3-hydroxydocosanoyl-CoA  (mitochondria)
   Genes: HADHA

3. 3-hydroxyacyl-CoA dehydrogenase (3-hydroxydocosanoyl-CoA) (MAR03109), EC 1.1.1.35, 1.1.1.211
   3-hydroxydocosanoyl-CoA + NAD+ -> 3-oxodocosanoyl-CoA + H+ + NADH  (mitochondria)
   Genes: HSD17B10 and HADHA and HADH

4. acetyl-CoA C-acyltransferase (3-oxodocosanoyl-CoA) (MAR03110), EC 2.3.1.16, 1.1.1.211
   3-oxodocosanoyl-CoA + CoA -> acetyl-CoA + eicosanoyl-CoA  (mitochondria)
   Genes: HADHA and HADHB and ACAA2

5. medium-chain acyl-CoA dehydrogenase (eicosanoyl-CoA) (MAR03111), EC 1.3.8.7, 1.3.8.8, 1.3.8.9, 1.3.99.-
   eicosanoyl-CoA + FAD -> (2E)-eicosenoyl-CoA + FADH2  (mitochondria)
   Genes: ACADVL or ACADL or ACAD9 or ACAD11
   Evidence: PMID 21237683

6. hydroxyacyl-CoA dehydrogenase trifunctional multienzyme complex ((2E)-eicosenoyl-CoA) (MAR03112), EC 4.2.1.17
   (2E)-eicosenoyl-CoA + H2O -> 3-hydroxyeicosanoyl-CoA  (mitochondria)
   Genes: HADHA

7. 3-hydroxyacyl-CoA dehydrogenase (3-hydroxyeicosanoyl-CoA) (MAR03113), EC 1.1.1.35, 1.1.1.211
   3-hydroxyeicosanoyl-CoA + NAD+ -> 3-oxoeicosanoyl-CoA + H+ + NADH  (mitochondria)
   Genes: HSD17B10 and HADHA and HADH

8. acetyl-CoA C-acyltransferase (3-oxoeicosanoyl-CoA) (MAR03114), EC 2.3.1.16, 1.1.1.211
   3-oxoeicosanoyl-CoA + CoA -> acetyl-CoA + stearoyl-CoA  (mitochondria)
   Genes: HADHA and HADHB and ACAA2

9. medium-chain acyl-CoA dehydrogenase (stearoyl-CoA) (MAR03115), EC 1.3.8.7, 1.3.8.8, 1.3.8.9, 1.3.99.-
   FAD + stearoyl-CoA -> (2E)-octadecenoyl-CoA + FADH2  (mitochondria)
   Genes: ACADVL or ACADL or ACADM or ACAD9
   Evidence: PMID 20490924

10. hydroxyacyl-CoA dehydrogenase trifunctional multienzyme complex ((2E)-octadecenoyl-CoA) (MAR03116), EC 4.2.1.17
   (2E)-octadecenoyl-CoA + H2O -> 3-hydroxyoctadecanoyl-CoA  (mitochondria)
   Genes: HADHA
   Evidence: PMID 20490924

11. 3-hydroxyacyl-CoA dehydrogenase (3-hydroxyoctadecanoyl-CoA) (MAR03117), EC 1.1.1.35, 1.1.1.211
   3-hydroxyoctadecanoyl-CoA + NAD+ -> 3-oxooctadecanoyl-CoA + H+ + NADH  (mitochondria)
   Genes: HSD17B10 and HADHA and HADH
   Evidence: PMID 20490924

12. acetyl-CoA C-acyltransferase (3-oxooctadecanoyl-CoA) (MAR03118), EC 2.3.1.16, 1.1.1.211
   3-oxooctadecanoyl-CoA + CoA -> acetyl-CoA + palmitoyl-CoA  (mitochondria)
   Genes: HADHA and HADHB and ACAA2
   Evidence: PMID 20490924

13. palmitoyl-CoA:electron-transfer flavoprotein 2,3-oxidoreductase (MAR03121), EC 1.3.8.7, 1.3.8.8, 1.3.8.9, 1.3.99.-
   FAD + palmitoyl-CoA -> (2E)-hexadecenoyl-CoA + FADH2  (mitochondria)
   Genes: ACADVL or ACADL or ACADM or ACAD9
   Evidence: PMID 13295225, 1540149, 17603022, 1774065, 3597357, 6240978, 7876265

14. (S)-3-Hydroxyhexadecanoyl-CoA hydro-lyase (MAR03122), EC 4.2.1.17
   (2E)-hexadecenoyl-CoA + H2O -> (S)-3-hydroxyhexadecanoyl-CoA  (mitochondria)
   Genes: HADHA
   Evidence: PMID 8012501, 8188243, 1550553

15. (S)-3-Hydroxyhexadecanoyl-CoA:NAD+ oxidoreductase (MAR03123), EC 1.1.1.35, 1.1.1.211
   (S)-3-hydroxyhexadecanoyl-CoA + NAD+ -> 3-oxopalmitoyl-CoA + H+ + NADH  (mitochondria)
   Genes: HSD17B10 and HADHA and HADH
   Evidence: PMID 10231530, 10329704, 1550553, 1651711, 7150615, 8188243, 8687463, 9553139

16. myristoyl-CoA:acetylCoA C-myristoyltransferase (MAR03125), EC 2.3.1.16, 1.1.1.211
   3-oxopalmitoyl-CoA + CoA -> acetyl-CoA + myristoyl-CoA  (mitochondria)
   Genes: HADHA and HADHB and ACAA2
   Evidence: PMID 10706581, 1121274, 1679347, 3194209, 6378901, 8241273

17. tetradecanoyl-CoA:electron-transfer flavoprotein 2,3-oxidoreductase (MAR03128), EC 1.3.8.7, 1.3.8.8, 1.3.8.9, 1.3.99.-, 1.3.3.6
   FAD + myristoyl-CoA -> (2E)-tetradecenoyl-CoA + FADH2  (mitochondria)
   Genes: ACADVL or ACOX3 or ACADL or ACADM or ACOX1 or ACAD9
   Evidence: PMID 13295225, 1540149, 17603022, 1774065, 3597357, 6240978, 7876265

18. (S)-3-Hydroxytetradecanoyl-CoA hydro-lyase (MAR03129), EC 4.2.1.17
   (2E)-tetradecenoyl-CoA + H2O -> (S)-3-hydroxytetradecanoyl-CoA  (mitochondria)
   Genes: HADHA
   Evidence: PMID 8012501, 8188243, 1550553

19. (S)-3-Hydroxytetradecanoyl-CoA:NAD+ oxidoreductase (MAR03130), EC 1.1.1.35, 1.1.1.211
   (S)-3-hydroxytetradecanoyl-CoA + NAD+ -> 3-oxotetradecanoyl-CoA + H+ + NADH  (mitochondria)
   Genes: HSD17B10 and HADHA and HADH
   Evidence: PMID 10231530, 10329704, 1550553, 1651711, 7150615, 8188243, 8687463, 9553139, 1550553

20. Lauroyl-CoA:acetyl-CoA C-acyltransferase (MAR03132), EC 2.3.1.16, 1.1.1.211
   3-oxotetradecanoyl-CoA + CoA -> acetyl-CoA + lauroyl-CoA  (mitochondria)
   Genes: HADHA and HADHB and ACAA2
   Evidence: PMID 1121274, 1679347, 3194209, 6378901, 8241273, 1550553

21. lauroyl-CoA:electron-transfer flavoprotein 2,3-oxidoreductase (MAR03135), EC 1.3.8.7, 1.3.8.8, 1.3.8.9, 1.3.99.-, 1.3.3.6
   FAD + lauroyl-CoA -> (2E)-dodecenoyl-CoA + FADH2  (mitochondria)
   Genes: ACADVL or ACADL or ACADM or ACAD9
   Evidence: PMID 13295225, 1540149, 17603022, 1774065, 3597357, 6240978, 7876265

22. (S)-3-Hydroxydodecanoyl-CoA hydro-lyase (MAR03136), EC 1.3.3.6, 4.2.1.17
   (2E)-dodecenoyl-CoA + H2O -> (S)-3-hydroxydodecanoyl-CoA  (mitochondria)
   Genes: HADHA or ECHS1
   Evidence: PMID 17603022, 1774065, 3597357, 6240978, 7876265, 8012501, 8188243, 13295248

23. (S)-3-hydroxydodecanoyl-CoA:NAD+ oxidoreductase (MAR03137), EC 1.1.1.35, 1.1.1.211
   (S)-3-hydroxydodecanoyl-CoA + NAD+ -> 3-oxododecanoyl-CoA + H+ + NADH  (mitochondria)
   Genes: HSD17B10 and HADHA and HADH
   Evidence: PMID 10231530, 10329704, 1550553, 1651711, 7150615, 8188243, 8687463, 9553139, 8687463

24. Decanoyl-CoA:acetyl-CoA C-acyltransferase (MAR03139), EC 2.3.1.16, 1.1.1.211
   3-oxododecanoyl-CoA + CoA -> acetyl-CoA + decanoyl-CoA  (mitochondria)
   Genes: HADHA and HADHB and ACAA2
   Evidence: PMID 1121274, 1679347, 3194209, 6378901, 8241273, 1550553

25. decanoyl-CoA:electron-transfer flavoprotein 2,3-oxidoreductase (MAR03142), EC 1.3.8.7, 1.3.99.-, 1.3.3.6
   decanoyl-CoA + FAD -> (2E)-decenoyl-CoA + FADH2  (mitochondria)
   Genes: ACOX3 or ACOX1 or ACADM or ACAD9
   Evidence: PMID 13295225, 3597357, 17603022, 1774065, 6240978, 7876265

26. (S)-Hydroxydecanoyl-CoA hydro-lyase (MAR03143), EC 4.2.1.17
   (2E)-decenoyl-CoA + H2O -> (S)-hydroxydecanoyl-CoA  (mitochondria)
   Genes: HADHA or ECHS1
   Evidence: PMID 8012501, 8188243, 13295248

27. (S)-hydroxydecanoyl-CoA:NAD+ oxidoreductase (MAR03144), EC 1.1.1.35, 1.1.1.211
   (S)-hydroxydecanoyl-CoA + NAD+ -> 3-oxodecanoyl-CoA + H+ + NADH  (mitochondria)
   Genes: HSD17B10 and HADHA and HADH
   Evidence: PMID 10231530, 10329704, 1550553, 1651711, 7150615, 8188243, 8687463, 9553139, 8687463

28. Octanoyl-CoA:acetyl-CoA C-acyltransferase (MAR03146), EC 2.3.1.16, 1.1.1.211
   3-oxodecanoyl-CoA + CoA -> acetyl-CoA + octanoyl-CoA  (mitochondria)
   Genes: HADHA and HADHB and ACAA2
   Evidence: PMID 1121274, 1679347, 3194209, 6378901, 8241273, 1550553

29. octanoyl-CoA:electron-transfer flavoprotein 2-oxidoreductase (MAR03149), EC 1.3.8.7, 1.3.99.-, 1.3.3.6
   FAD + octanoyl-CoA -> (2E)-octenoyl-CoA + FADH2  (mitochondria)
   Genes: ACOX3 or ACOX1 or ACADM or ACAD9
   Evidence: PMID 17603022, 1774065, 13295225, 3597357, 6240978, 7876265

30. (S)-Hydroxyoctanoyl-CoA hydro-lyase (MAR03150), EC 4.2.1.17
   (2E)-octenoyl-CoA + H2O -> (S)-hydroxyoctanoyl-CoA  (mitochondria)
   Genes: HADHA or ECHS1
   Evidence: PMID 8012501, 8188243, 13295248

31. (S)-hydroxyoctanoyl-CoA:NAD+ oxidoreductase (MAR03151), EC 1.1.1.35, 1.1.1.211
   (S)-hydroxyoctanoyl-CoA + NAD+ -> 3-oxooctanoyl-CoA + H+ + NADH  (mitochondria)
   Genes: HSD17B10 and HADHA and HADH
   Evidence: PMID 10231530, 10329704, 1550553, 1651711, 7150615, 8188243, 8687463, 9553139, 8687463

32. Hexanoyl-CoA:acetyl-CoA C-acyltransferase (MAR03153), EC 2.3.1.16, 1.1.1.211
   3-oxooctanoyl-CoA + CoA -> acetyl-CoA + hexanoyl-CoA  (mitochondria)
   Genes: HADHA and HADHB and ACAA2
   Evidence: PMID 1121274, 1679347, 3194209, 6378901, 8241273, 1550553

33. hexanoyl-CoA:electron-transfer flavoprotein 2,3-oxidoreductase (MAR03156), EC 1.3.8.5, 1.3.3.6
   FAD + hexanoyl-CoA -> (2E)-hexenoyl-CoA + FADH2  (mitochondria)
   Genes: ACOX3 or ACOX1 or ACADSB
   Evidence: PMID 13295225, 3597357, 17603022, 1774065, 6240978, 7876265

34. (S)-Hydroxyhexanoyl-CoA hydro-lyase (MAR03157), EC 4.2.1.17
   (2E)-hexenoyl-CoA + H2O -> (S)-hydroxyhexanoyl-CoA  (mitochondria)
   Genes: HADHA or ECHS1
   Evidence: PMID 8012501, 8188243, 13295248

35. (S)-hydroxyhexanoyl-CoA:NAD+ oxidoreductase (MAR03158), EC 1.1.1.35, 1.1.1.211
   (S)-hydroxyhexanoyl-CoA + NAD+ -> 3-oxohexanoyl-CoA + H+ + NADH  (mitochondria)
   Genes: HSD17B10 and HADHA and HADH
   Evidence: PMID 10231530, 10329704, 1550553, 1651711, 7150615, 8188243, 8687463, 9553139, 8687463

36. butanoyl-CoA:acetyl-CoA C-butanoyltransferase (MAR03160), EC 2.3.1.16, 1.1.1.211
   3-oxohexanoyl-CoA + CoA -> acetyl-CoA + butyryl-CoA  (mitochondria)
   Genes: HADHA and HADHB and ACAA2
   Evidence: PMID 10806397, 1121274, 1679347, 1735445, 1979337, 2048733, 3194209, 6378901, 8241273, 1550553

37. enoyl-CoA hydratase ((9E)-tetradecenoyl-CoA) (MAR03398), EC 4.2.1.17, 1.1.1.35, 1.1.1.211, 1.3.8.7, 1.3.8.8, 1.3.8.9, 2.3.1.16
   (9E)-tetradecenoyl-CoA + 6 CoA + 5 FAD + 6 H2O + 6 NAD+ -> 7 acetyl-CoA + 5 FADH2 + 6 H+ + 6 NADH  (mitochondria)
   Genes: ACAA1 or HSD17B10 or ACADVL or HADHA or ACADL or ACADM or ECHS1 or HADHB or HADH or ACAA2 or ACAD9

38. enoyl-CoA hydratase ((13Z)-octadecenoyl-CoA) (MAR03406), EC 4.2.1.17, 1.1.1.35, 1.1.1.211, 1.3.8.7, 1.3.8.8, 1.3.8.9, 2.3.1.16
   (13Z)-octadecenoyl-CoA + 8 CoA + 7 FAD + 8 H2O + 8 NAD+ -> 9 acetyl-CoA + 7 FADH2 + 8 H+ + 8 NADH  (mitochondria)
   Genes: ACAA1 or HSD17B10 or ACADVL or HADHA or ACADL or ACADM or ECHS1 or HADHB or HADH or ACAA2 or ACAD9

39. enoyl-CoA hydratase ((9E)-octadecenoyl-CoA) (MAR03407), EC 4.2.1.17, 1.1.1.35, 1.1.1.211, 1.3.8.7, 1.3.8.8, 1.3.8.9, 2.3.1.16
   (9E)-octadecenoyl-CoA + 8 CoA + 7 FAD + 8 H2O + 8 NAD+ -> 9 acetyl-CoA + 7 FADH2 + 8 H+ + 8 NADH  (mitochondria)
   Genes: ACAA1 or HSD17B10 or ACADVL or HADHA or ACADL or ACADM or ECHS1 or HADHB or HADH or ACAA2 or ACAD9

40. enoyl-CoA hydratase ((7Z)-octadecenoyl-CoA) (MAR03408), EC 4.2.1.17, 1.1.1.35, 1.1.1.211, 1.3.8.7, 1.3.8.8, 1.3.8.9, 2.3.1.16
   (7Z)-octadecenoyl-CoA + 8 CoA + 7 FAD + 8 H2O + 8 NAD+ -> 9 acetyl-CoA + 7 FADH2 + 8 H+ + 8 NADH  (mitochondria)
   Genes: ACAA1 or HSD17B10 or ACADVL or HADHA or ACADL or ACADM or ECHS1 or HADHB or HADH or ACAA2 or ACAD9

41. enoyl-CoA hydratase ((6Z,9Z)-octadecadienoyl-CoA) (MAR03409), EC 4.2.1.17, 1.1.1.35, 1.1.1.211, 1.3.8.7, 1.3.8.8, 1.3.8.9, 2.3.1.16
   (6Z,9Z)-octadecadienoyl-CoA + 8 CoA + 6 FAD + 8 H2O + 8 NAD+ -> 9 acetyl-CoA + 6 FADH2 + 8 H+ + 8 NADH  (mitochondria)
   Genes: ACAA1 or HSD17B10 or ACADVL or HADHA or ACADL or ACADM or ECHS1 or HADHB or HADH or ACAA2 or ACAD9

42. enoyl-CoA hydratase (9-eicosenoyl-CoA) (MAR03411), EC 4.2.1.17, 1.1.1.35, 1.1.1.211, 1.3.8.7, 1.3.8.8, 1.3.8.9, 2.3.1.16
   9-eicosenoyl-CoA + 9 CoA + 8 FAD + 9 H2O + 9 NAD+ -> 10 acetyl-CoA + 8 FADH2 + 9 H+ + 9 NADH  (mitochondria)
   Genes: ACAA1 or HSD17B10 or ACADVL or HADHA or ACADL or ACADM or ECHS1 or HADHB or HADH or ACAA2 or ACAD9

43. enoyl-CoA hydratase ((8Z,11Z)-eicosadienoyl-CoA) (MAR03413), EC 4.2.1.17, 1.1.1.35, 1.1.1.211, 1.3.8.7, 1.3.8.8, 1.3.8.9, 2.3.1.16
   (8Z,11Z)-eicosadienoyl-CoA + 9 CoA + 7 FAD + 9 H2O + 9 NAD+ -> 10 acetyl-CoA + 7 FADH2 + 9 H+ + 9 NADH  (mitochondria)
   Genes: ACAA1 or HSD17B10 or ACADVL or HADHA or ACADL or ACADM or ECHS1 or HADHB or HADH or ACAA2 or ACAD9

44. enoyl-CoA hydratase ((5Z,8Z,11Z)-eicosatrienoyl-CoA) (MAR03414), EC 4.2.1.17, 1.1.1.35, 1.1.1.211, 1.3.8.7, 1.3.8.8, 1.3.8.9, 2.3.1.16
   (5Z,8Z,11Z)-eicosatrienoyl-CoA + 9 CoA + 6 FAD + 9 H2O + 9 NAD+ -> 10 acetyl-CoA + 6 FADH2 + 9 H+ + 9 NADH  (mitochondria)
   Genes: ACAA1 or HSD17B10 or ACADVL or HADHA or ACADL or ACADM or ECHS1 or HADHB or HADH or ACAA2 or ACAD9

45. enoyl-CoA hydratase ((11Z)-docosenoyl-CoA) (MAR03416), EC 4.2.1.17, 1.1.1.35, 1.1.1.211, 1.3.8.7, 1.3.8.8, 1.3.8.9, 2.3.1.16
   (11Z)-docosenoyl-CoA + 10 CoA + 9 FAD + 10 H2O + 10 NAD+ -> 11 acetyl-CoA + 9 FADH2 + 10 H+ + 10 NADH  (mitochondria)
   Genes: ACAA1 or HSD17B10 or ACADVL or HADHA or ACADL or ACADM or ECHS1 or HADHB or HADH or ACAA2 or ACAD9

46. enoyl-CoA hydratase ((7Z,10Z,13Z,16Z)-docosatetraenoyl-CoA) (MAR03421), EC 4.2.1.17, 1.1.1.35, 1.1.1.211, 1.3.8.7, 1.3.8.8, 1.3.8.9, 2.3.1.16
   (7Z,10Z,13Z,16Z)-docosatetraenoyl-CoA + 10 CoA + 6 FAD + 10 H2O + 10 NAD+ -> 11 acetyl-CoA + 6 FADH2 + 10 H+ + 10 NADH  (mitochondria)
   Genes: ACAA1 or HSD17B10 or ACADVL or HADHA or ACADL or ACADM or ECHS1 or HADHB or HADH or ACAA2 or ACAD9

47. enoyl-CoA hydratase ((11Z,14Z)-eicosadienoyl-CoA) (MAR03423), EC 4.2.1.17, 1.1.1.35, 1.1.1.211, 1.3.8.7, 1.3.8.8, 1.3.8.9, 2.3.1.16
   (11Z,14Z)-eicosadienoyl-CoA + 9 CoA + 7 FAD + 9 H2O + 9 NAD+ -> 10 acetyl-CoA + 7 FADH2 + 9 H+ + 9 NADH  (mitochondria)
   Genes: ACAA1 or HSD17B10 or ACADVL or HADHA or ACADL or ACADM or ECHS1 or HADHB or HADH or ACAA2 or ACAD9

48. enoyl-CoA hydratase ((13Z,16Z)-docosadienoyl-CoA) (MAR03424), EC 4.2.1.17, 1.1.1.35, 1.1.1.211, 1.3.8.7, 1.3.8.8, 1.3.8.9, 2.3.1.16
   (13Z,16Z)-docosadienoyl-CoA + 10 CoA + 8 FAD + 10 H2O + 10 NAD+ -> 11 acetyl-CoA + 8 FADH2 + 10 H+ + 10 NADH  (mitochondria)
   Genes: ACAA1 or HSD17B10 or ACADVL or HADHA or ACADL or ACADM or ECHS1 or HADHB or HADH or ACAA2 or ACAD9

49. enoyl-CoA hydratase (10,13,16-docosatrienoyl-CoA) (MAR03425), EC 4.2.1.17, 1.1.1.35, 1.1.1.211, 1.3.8.7, 1.3.8.8, 1.3.8.9, 2.3.1.16
   10,13,16-docosatrienoyl-CoA + 10 CoA + 7 FAD + 10 H2O + 10 NAD+ -> 11 acetyl-CoA + 7 FADH2 + 10 H+ + 10 NADH  (mitochondria)
   Genes: ACAA1 or HSD17B10 or ACADVL or HADHA or ACADL or ACADM or ECHS1 or HADHB or HADH or ACAA2 or ACAD9

50. enoyl-CoA hydratase ((8Z,11Z,14Z,17Z)-eicosatetraenoyl-CoA) (MAR03427), EC 4.2.1.17, 1.1.1.35, 1.1.1.211, 1.3.8.7, 1.3.8.8, 1.3.8.9, 2.3.1.16
   (8Z,11Z,14Z,17Z)-eicosatetraenoyl-CoA + 9 CoA + 5 FAD + 9 H2O + 9 NAD+ -> 10 acetyl-CoA + 5 FADH2 + 9 H+ + 9 NADH  (mitochondria)
   Genes: ACAA1 or HSD17B10 or ACADVL or HADHA or ACADL or ACADM or ECHS1 or HADHB or HADH or ACAA2 or ACAD9

51. enoyl-CoA hydratase ((5Z,8Z,11Z,14Z,17Z)-eicosapentaenoyl-CoA) (MAR03428), EC 4.2.1.17, 1.1.1.35, 1.1.1.211, 1.3.8.7, 1.3.8.8, 1.3.8.9, 2.3.1.16
   (5Z,8Z,11Z,14Z,17Z)-eicosapentaenoyl-CoA + 9 CoA + 4 FAD + 9 H2O + 9 NAD+ -> 10 acetyl-CoA + 4 FADH2 + 9 H+ + 9 NADH  (mitochondria)
   Genes: ACAA1 or HSD17B10 or ACADVL or HADHA or ACADL or ACADM or ECHS1 or HADHB or HADH or ACAA2 or ACAD9

52. enoyl-CoA hydratase ((7Z,10Z,13Z,16Z,19Z)-docosapentaenoyl-CoA) (MAR03429), EC 4.2.1.17, 1.1.1.35, 1.1.1.211, 1.3.8.7, 1.3.8.8, 1.3.8.9, 2.3.1.16
   (7Z,10Z,13Z,16Z,19Z)-docosapentaenoyl-CoA + 10 CoA + 5 FAD + 10 H2O + 10 NAD+ -> 11 acetyl-CoA + 5 FADH2 + 10 H+ + 10 NADH  (mitochondria)
   Genes: ACAA1 or HSD17B10 or ACADVL or HADHA or ACADL or ACADM or ECHS1 or HADHB or HADH or ACAA2 or ACAD9

53. enoyl-CoA hydratase ((4Z,7Z,10Z,13Z,16Z,19Z)-docosahexaenoyl-CoA) (MAR03430), EC 4.2.1.17, 1.1.1.35, 1.1.1.211, 1.3.8.7, 1.3.8.8, 1.3.8.9, 2.3.1.16
   (4Z,7Z,10Z,13Z,16Z,19Z)-docosahexaenoyl-CoA + 10 CoA + 4 FAD + 10 H2O + 10 NAD+ -> 11 acetyl-CoA + 4 FADH2 + 10 H+ + 10 NADH  (mitochondria)
   Genes: ACAA1 or HSD17B10 or ACADVL or HADHA or ACADL or ACADM or ECHS1 or HADHB or HADH or ACAA2 or ACAD9

54. enoyl-CoA hydratase ((11Z,14Z,17Z)-eicosatrienoyl-CoA) (MAR03431), EC 4.2.1.17, 1.1.1.35, 1.1.1.211, 1.3.8.7, 1.3.8.8, 1.3.8.9, 2.3.1.16
   (11Z,14Z,17Z)-eicosatrienoyl-CoA + 9 CoA + 6 FAD + 9 H2O + 9 NAD+ -> 10 acetyl-CoA + 6 FADH2 + 9 H+ + 9 NADH  (mitochondria)
   Genes: ACAA1 or HSD17B10 or ACADVL or HADHA or ACADL or ACADM or ECHS1 or HADHB or HADH or ACAA2 or ACAD9

55. enoyl-CoA hydratase (13,16,19-docosatrienoyl-CoA) (MAR03432), EC 4.2.1.17, 1.1.1.35, 1.1.1.211, 1.3.8.7, 1.3.8.8, 1.3.8.9, 2.3.1.16
   13,16,19-docosatrienoyl-CoA + 10 CoA + 7 FAD + 10 H2O + 10 NAD+ -> 11 acetyl-CoA + 7 FADH2 + 10 H+ + 10 NADH  (mitochondria)
   Genes: ACAA1 or HSD17B10 or ACADVL or HADHA or ACADL or ACADM or ECHS1 or HADHB or HADH or ACAA2 or ACAD9

56. enoyl-CoA hydratase (10,13,16,19-docosatetraenoyl-CoA) (MAR03433), EC 4.2.1.17, 1.1.1.35, 1.1.1.211, 1.3.8.7, 1.3.8.8, 1.3.8.9, 2.3.1.16
   10,13,16,19-docosatetraenoyl-CoA + 10 CoA + 6 FAD + 10 H2O + 10 NAD+ -> 11 acetyl-CoA + 6 FADH2 + 10 H+ + 10 NADH  (mitochondria)
   Genes: ACAA1 or HSD17B10 or ACADVL or HADHA or ACADL or ACADM or ECHS1 or HADHB or HADH or ACAA2 or ACAD9

57. enoyl-CoA hydratase ((6Z,9Z,12Z,15Z)-octadecatetraenoyl-CoA) (MAR09719), EC 4.2.1.17, 1.1.1.35, 1.1.1.211, 1.3.8.7, 1.3.8.8, 1.3.8.9, 2.3.1.16
   (6Z,9Z,12Z,15Z)-octadecatetraenoyl-CoA + 8 CoA + 4 FAD + 8 H2O + 8 NAD+ -> 9 acetyl-CoA + 4 FADH2 + 8 H+ + 8 NADH  (mitochondria)
   Genes: ACAA1 or HSD17B10 or ACADVL or HADHA or ACADL or ACADM or ECHS1 or HADHB or HADH or ACAA2 or ACAD9